Cardiolipin Biosynthesis CL(i-14:0/a-13:0/i-12:0/a-15:0)[rac] (SMP0589875)

Organism: Rattus norvegicus
Category: Metabolite Pathway / Metabolic
Propagated by homology from SMP0358598

Summary:
Cardiolipin (CL) is an important component of the inner mitochondrial membrane where it constitutes about 20% of the total lipid composition. It is essential for the optimal function of numerous enzymes that are involved in mitochondrial energy metabolism (Wikipedia). Cardiolipin biosynthesis occurs mainly in the mitochondria, but there also exists an alternative synthesis route for CDP-diacylglycerol that takes place in the endoplasmic reticulum. This second route may supplement this pathway. All membrane-localized enzymes are coloured dark green in the image. First, dihydroxyacetone phosphate (or glycerone phosphate) from glycolysis is used by the cytosolic enzyme glycerol-3-phosphate dehydrogenase [NAD(+)] to synthesize sn-glycerol 3-phosphate. Second, the mitochondrial outer membrane enzyme glycerol-3-phosphate acyltransferase esterifies an acyl-group to the sn-1 position of sn-glycerol 3-phosphate to form 1-acyl-sn-glycerol 3-phosphate (lysophosphatidic acid or LPA). Third, the enzyme 1-acyl-sn-glycerol-3-phosphate acyltransferase converts LPA into phosphatidic acid (PA or 1,2-diacyl-sn-glycerol 3-phosphate) by esterifying an acyl-group to the sn-2 position of the glycerol backbone. PA is then transferred to the inner mitochondrial membrane to continue cardiolipin synthesis. Fourth, magnesium-dependent phosphatidate cytidylyltransferase catalyzes the conversion of PA into CDP-diacylglycerol. Fifth, CDP-diacylglycerol--glycerol-3-phosphate 3-phosphatidyltransferase synthesizes phosphatidylglycerophosphate (PGP). Sixth, phosphatidylglycerophosphatase and protein-tyrosine phosphatase dephosphorylates PGP to form phosphatidylglycerol (PG). Last, cardiolipin synthase catalyzes the synthesis of cardiolipin by transferring a phosphatidyl group from a second CDP-diacylglycerol to PG. It requires a divalent metal cation cofactor.

References:
PMID 15057822, PMID 22673903, PMID 15489334, PMID 15632090